Organism: Bos taurus
Category: Metabolite Pathway / Metabolic
Propagated by homology from SMP0022642

## Reactions among these elements
1. Dihydroxyacetone phosphate + NADH => Glycerol 3-phosphate + NAD; catalyst: Glycerol-3-phosphate dehydrogenase [NAD(+)], cytoplasmic (GPD1)
2. Gondoyl-CoA + Glycerol 3-phosphate => Coenzyme A + LysoPA(20:1(11Z)/0:0); catalyst: Glycerol-3-phosphate acyltransferase (GNPAT)
3. LysoPA(20:1(11Z)/0:0) + Eicosanoyl-CoA => Coenzyme A + PA(20:1(11Z)/20:0); catalyst: 1-Acyl-sn-glycerol-3-phosphate acyltransferase
4. PA(20:1(11Z)/20:0) + Water => DG(20:1(11Z)/20:0/0:0) + Phosphate; catalyst: Phosphatidate phosphatase
5. DG(20:1(11Z)/20:0/0:0) + Eicosatetraenoyl-CoA => TG(20:1(11Z)/20:0/20:4(8Z,11Z,14Z,17Z)) + Coenzyme A; catalyst: Diacylglycerol O-acyltransferase

## Proteins
Glycerol-3-phosphate dehydrogenase [NAD(+)], cytoplasmic (GPD1, Q5EA88)

## Metabolites
Coenzyme A; DG(20:1(11Z)/20:0/0:0); Dihydroxyacetone phosphate; Eicosanoyl-CoA; Eicosatetraenoyl-CoA; Glycerol 3-phosphate; Gondoyl-CoA; Hydrogen Ion; LysoPA(20:1(11Z)/0:0); NAD; NADH; PA(20:1(11Z)/20:0); Phosphate; TG(20:1(11Z)/20:0/20:4(8Z,11Z,14Z,17Z)); Water

## Description
A triglyceride (TG, triacylglycerol, TAG, or triacylglyceride) is an ester derived from glycerol and three fatty acids. Triglycerides are the main constituents of body fat in humans and other animals, as well as vegetable fat. They are also present in the blood to enable the bidirectional transference of adipose fat and blood glucose from the liver, and are a major component of human skin oils. (Wikipedia) De novo biosynthesis of triglycerides is also known as the phosphatidic acid pathway, and it is mainly associated with the liver and adipose tissue. All membrane-localized enzymes are coloured dark green in the image. First, dihydroxyacetone phosphate (or glycerone phosphate) from glycolysis is used by the cytosolic enzyme glycerol-3-phosphate dehydrogenase [NAD(+)] to synthesize sn-glycerol 3-phosphate. Second, the mitochondrial outer membrane enzyme glycerol-3-phosphate acyltransferase esterifies an acyl-group to the sn-1 position of sn-glycerol 3-phosphate to form 1-acyl-sn-glycerol 3-phosphate (lysophosphatidic acid or LPA). The next three steps are localized to the endoplasmic reticulum membrane. The enzyme 1-acyl-sn-glycerol-3-phosphate acyltransferase converts LPA into phosphatidic acid (1,2-diacyl-sn-glycerol 3-phosphate) by esterifying an acyl-group to the sn-2 position of the glycerol backbone. Next, magnesium-dependent phosphatidate phosphatase catalyzes the conversion of phosphatidic acid into diacylglycerol. Last, the enzyme diacylglycerol O-acyltransferase synthesizes triacylglycerol from diacylglycerol and a fatty acyl-CoA.

## References
PMID 16305752, PMID 16276094, PMID 11860120, PMID 19393038, PMID 11827942, PMID 12077321

Pathway: De Novo Triacylglycerol Biosynthesis TG(20:1(11Z)/20:0/20:4(8Z,11Z,14Z,17Z)) (SMP0155330)